A KEGG organism pathway
Organism: Lactobacillus acidophilus FSI4 (Prokaryotes > Bacteria > Bacilli > Lactobacillus)
Genes are placed on KEGG's reference pathway by orthology. The organism may not use every step.

Reaction sequence 1:
1) 5-Phospho-alpha-D-ribose 1-diphosphate + L-Glutamine => 5-Phosphoribosylamine. 5-Phosphoribosylamine + Diphosphate + L-Glutamate <=> L-Glutamine + 5-Phospho-alpha-D-ribose 1-diphosphate + H2O (R01072, EC 2.4.2.14). Catalysed by amidophosphoribosyltransferase: purL1 (SD55_1558).
2) 5-Phosphoribosylamine => 5'-Phosphoribosylglycinamide. ATP + 5-Phosphoribosylamine + Glycine <=> ADP + Orthophosphate + 5'-Phosphoribosylglycinamide (R04144, EC 6.3.4.13). Catalysed by phosphoribosylamine---glycine ligase: purD (SD55_1554).
3) 5'-Phosphoribosylglycinamide => 5'-Phosphoribosyl-N-formylglycinamide. 10-Formyltetrahydrofolate + 5'-Phosphoribosylglycinamide <=> Tetrahydrofolate + 5'-Phosphoribosyl-N-formylglycinamide (R04325, EC 2.1.2.2). Catalysed by phosphoribosylglycinamide formyltransferase 1: purN (SD55_1556).
4) 5'-Phosphoribosyl-N-formylglycinamide => 2-(Formamido)-N1-(5'-phosphoribosyl)acetamidine. ATP + 5'-Phosphoribosyl-N-formylglycinamide + L-Glutamine + H2O <=> ADP + Orthophosphate + 2-(Formamido)-N1-(5'-phosphoribosyl)acetamidine + L-Glutamate (R04463, EC 6.3.5.3). Catalysed by phosphoribosylformylglycinamidine synthase subunit PurS: purS (SD55_1561); phosphoribosylformylglycinamidine synthase subunit PurQ / glutaminase: purQ (SD55_1560); phosphoribosylformylglycinamidine synthase subunit PurL: purL2 (SD55_1559).
5) 2-(Formamido)-N1-(5'-phosphoribosyl)acetamidine => Aminoimidazole ribotide. ATP + 2-(Formamido)-N1-(5'-phosphoribosyl)acetamidine <=> ADP + Orthophosphate + Aminoimidazole ribotide (R04208, EC 6.3.3.1). Catalysed by phosphoribosylformylglycinamidine cyclo-ligase: purM (SD55_1557).
6) Aminoimidazole ribotide => 5-Carboxyamino-1-(5-phospho-D-ribosyl)imidazole. ATP + Aminoimidazole ribotide + HCO3- <=> ADP + Orthophosphate + 5-Carboxyamino-1-(5-phospho-D-ribosyl)imidazole (R07404, EC 6.3.4.18). Catalysed by 5-(carboxyamino)imidazole ribonucleotide synthase: purK (SD55_1563).
7) 5-Carboxyamino-1-(5-phospho-D-ribosyl)imidazole <=> 1-(5-Phospho-D-ribosyl)-5-amino-4-imidazolecarboxylate (R07405, EC 5.4.99.18). Catalysed by 5-(carboxyamino)imidazole ribonucleotide mutase: purE (SD55_1564).
8) 1-(5-Phospho-D-ribosyl)-5-amino-4-imidazolecarboxylate <=> 1-(5'-Phosphoribosyl)-5-amino-4-(N-succinocarboxamide)-imidazole. ATP + 1-(5-Phospho-D-ribosyl)-5-amino-4-imidazolecarboxylate + L-Aspartate <=> ADP + Orthophosphate + 1-(5'-Phosphoribosyl)-5-amino-4-(N-succinocarboxamide)-imidazole (R04591, EC 6.3.2.6). Catalysed by phosphoribosylaminoimidazole-succinocarboxamide synthase: purC (SD55_1562).
9) 1-(5'-Phosphoribosyl)-5-amino-4-(N-succinocarboxamide)-imidazole <=> 1-(5'-Phosphoribosyl)-5-amino-4-imidazolecarboxamide. 1-(5'-Phosphoribosyl)-5-amino-4-(N-succinocarboxamide)-imidazole <=> Fumarate + 1-(5'-Phosphoribosyl)-5-amino-4-imidazolecarboxamide (R04559, EC 4.3.2.2). Catalysed by adenylosuccinate lyase: purB (SD55_1881).
10) 1-(5'-Phosphoribosyl)-5-amino-4-imidazolecarboxamide => 1-(5'-Phosphoribosyl)-5-formamido-4-imidazolecarboxamide. 10-Formyltetrahydrofolate + 1-(5'-Phosphoribosyl)-5-amino-4-imidazolecarboxamide <=> Tetrahydrofolate + 1-(5'-Phosphoribosyl)-5-formamido-4-imidazolecarboxamide (R04560, EC 2.1.2.3). Catalysed by phosphoribosylaminoimidazolecarboxamide formyltransferase / IMP cyclohydrolase: purH (SD55_1555).
11) 1-(5'-Phosphoribosyl)-5-formamido-4-imidazolecarboxamide <=> IMP. IMP + H2O <=> 1-(5'-Phosphoribosyl)-5-formamido-4-imidazolecarboxamide (R01127, EC 3.5.4.10). Catalysed by phosphoribosylaminoimidazolecarboxamide formyltransferase / IMP cyclohydrolase: purH.

Reaction sequence 2 (genes listed for only part of it):
1) IMP => Xanthosine 5'-phosphate. IMP + NAD+ + H2O <=> Xanthosine 5'-phosphate + NADH + H+ (R01130, EC 1.1.1.205). Catalysed by IMP dehydrogenase: SD55_0191.
2) Xanthosine 5'-phosphate => GMP. ATP + Xanthosine 5'-phosphate + Ammonia <=> AMP + Diphosphate + GMP (R01230, EC 6.3.5.2). Catalysed by GMP synthase (glutamine-hydrolysing): guaA (SD55_0235). Alternatively: ATP + Xanthosine 5'-phosphate + L-Glutamine + H2O <=> AMP + Diphosphate + GMP + L-Glutamate (R01231, EC 6.3.5.2). Catalysed by GMP synthase (glutamine-hydrolysing): guaA.
3) GMP <=> GDP. ATP + GMP <=> ADP + GDP (R00332, EC 2.7.4.8). Catalysed by guanylate kinase: gmk (SD55_1314), SD55_1749.
4) GDP <=> GTP. Reaction R00330. No gene is listed for this step.

Reaction sequence 3 (genes listed for only part of it):
1) IMP => N6-(1,2-Dicarboxyethyl)-AMP. GTP + IMP + L-Aspartate <=> GDP + Orthophosphate + N6-(1,2-Dicarboxyethyl)-AMP (R01135, EC 6.3.4.4). Catalysed by adenylosuccinate synthase: purA (SD55_1882).
2) N6-(1,2-Dicarboxyethyl)-AMP => AMP. N6-(1,2-Dicarboxyethyl)-AMP <=> Fumarate + AMP (R01083, EC 4.3.2.2). Catalysed by adenylosuccinate lyase: purB.
3) AMP <=> ADP. ATP + AMP <=> 2 ADP (R00127, EC 2.7.4.3). Catalysed by adenylate kinase: adk (SD55_0306).
4) ADP <=> ATP. Reaction R00331. No gene is listed for this step.

Further reactions:
* Adenosine => Inosine. Adenosine + H2O <=> Inosine + Ammonia (R01560, EC 3.5.4.4). Catalysed by adenosine deaminase: SD55_1507.
* D-Ribose 5-phosphate => 5-Phospho-alpha-D-ribose 1-diphosphate. ATP + D-Ribose 5-phosphate <=> AMP + 5-Phospho-alpha-D-ribose 1-diphosphate (R01049, EC 2.7.6.1). Catalysed by ribose-phosphate pyrophosphokinase: SD55_0128, prsA1 (SD55_0217).
* 1-(5'-Phosphoribosyl)-5-amino-4-imidazolecarboxamide <=> 5-Amino-4-imidazolecarboxyamide. 1-(5'-Phosphoribosyl)-5-amino-4-imidazolecarboxamide + Diphosphate <=> 5-Amino-4-imidazolecarboxyamide + 5-Phospho-alpha-D-ribose 1-diphosphate (R04378, EC 2.4.2.7). Catalysed by adenine phosphoribosyltransferase: aprT (SD55_1238).
* Hypoxanthine => IMP. IMP + Diphosphate <=> Hypoxanthine + 5-Phospho-alpha-D-ribose 1-diphosphate (R01132, EC 2.4.2.8). Catalysed by hypoxanthine phosphoribosyltransferase: hprT (SD55_0636).
* Deoxyadenosine => dAMP. ATP + Deoxyadenosine <=> ADP + dAMP (R02089, EC 2.7.1.76). Catalysed by deoxyadenosine kinase: SD55_1939.
* dAMP <=> dADP. ATP + dAMP <=> ADP + dADP (R01547, EC 2.7.4.3). Catalysed by adenylate kinase: adk.
* Deoxyadenosine => Deoxyinosine. Deoxyadenosine + H2O <=> Deoxyinosine + Ammonia (R02556, EC 3.5.4.4). Catalysed by adenosine deaminase: SD55_1507.
* AMP <=> Adenine. AMP + Diphosphate <=> Adenine + 5-Phospho-alpha-D-ribose 1-diphosphate (R00190, EC 2.4.2.7). Catalysed by adenine phosphoribosyltransferase: aprT.
* Xanthine => Xanthosine 5'-phosphate. Xanthosine 5'-phosphate + Diphosphate <=> Xanthine + 5-Phospho-alpha-D-ribose 1-diphosphate (R02142, EC 2.4.2.22, 2.4.2.8). Catalysed by hypoxanthine phosphoribosyltransferase: hprT; xanthine phosphoribosyltransferase: SD55_0232.
* ADP => dADP. dADP + Thioredoxin disulfide + H2O <=> Thioredoxin + ADP (R02017, EC 1.17.4.1). Catalysed by ribonucleoside-diphosphate reductase beta chain: nrdF (SD55_1754).
* P1,P4-Bis(5'-adenosyl)tetraphosphate => ATP. P1,P4-Bis(5'-adenosyl)tetraphosphate + H2O <=> ATP + AMP (R00184, EC 3.6.1.17). Catalysed by bis(5'-nucleosidyl)-tetraphosphatase: SD55_0492.
* ATP => dATP. dATP + Thioredoxin disulfide + H2O <=> ATP + Thioredoxin (R02014, EC 1.17.4.2). Catalysed by ribonucleoside-triphosphate reductase (thioredoxin): nrdJ (SD55_0041).
* ATP => dATP. ATP + Formate <=> dATP + CO2 + H2O (R11634, EC 1.1.98.6). Catalysed by ribonucleoside-triphosphate reductase (formate): SD55_0157.
* GMP => IMP. IMP + Ammonia + NADP+ <=> GMP + NADPH + H+ (R01134, EC 1.7.1.7). Catalysed by GMP reductase: SD55_1883.
* Guanine => GMP. GMP + Diphosphate <=> Guanine + 5-Phospho-alpha-D-ribose 1-diphosphate (R01229, EC 2.4.2.22, 2.4.2.8). Catalysed by hypoxanthine phosphoribosyltransferase: hprT; xanthine phosphoribosyltransferase: SD55_0232.
* GDP => dGDP. dGDP + Thioredoxin disulfide + H2O <=> GDP + Thioredoxin (R02019, EC 1.17.4.1). Catalysed by ribonucleoside-diphosphate reductase beta chain: nrdF.
* dGTP => dGMP. dGTP + H2O <=> dGMP + Diphosphate (R01855, EC 3.6.1.-). Catalysed by XTP/dITP diphosphohydrolase: SD55_0422.
* Deoxyguanosine <=> dGMP. ATP + Deoxyguanosine <=> ADP + dGMP (R01967, EC 2.7.1.113). Catalysed by deoxyguanosine kinase: SD55_1940.
* dGMP <=> dGDP. ATP + dGMP <=> ADP + dGDP (R02090, EC 2.7.4.8). Catalysed by guanylate kinase: gmk, SD55_1749.
* N6-Succino-2-amino-2'-deoxyadenylate => dZMP. N6-Succino-2-amino-2'-deoxyadenylate <=> dZMP + Fumarate (R12851, EC 4.3.2.2). Catalysed by adenylosuccinate lyase: purB.
* dZMP => dZDP. dZMP + ATP <=> dZDP + ADP (R12852, EC 2.7.4.8). Catalysed by guanylate kinase: gmk, SD55_1749.
* GTP => Guanosine 3'-diphosphate 5'-triphosphate. ATP + GTP <=> AMP + Guanosine 3'-diphosphate 5'-triphosphate (R00429, EC 2.7.6.5). Catalysed by GTP diphosphokinase / guanosine-3',5'-bis(diphosphate) 3'-diphosphatase: relA (SD55_0951); GTP pyrophosphokinase: SD55_1414.
* Guanosine 3',5'-bis(diphosphate) <=> GDP. Guanosine 3',5'-bis(diphosphate) + H2O <=> GDP + Diphosphate (R00336, EC 3.1.7.2). Catalysed by GTP diphosphokinase / guanosine-3',5'-bis(diphosphate) 3'-diphosphatase: relA.
* GTP => P1,P4-Bis(5'-guanosyl) tetraphosphate. P1,P4-Bis(5'-guanosyl) tetraphosphate + H2O <=> GTP + GMP (R01232, EC 3.6.1.17). Catalysed by bis(5'-nucleosidyl)-tetraphosphatase: SD55_0492.
* GTP => dGTP. dGTP + Thioredoxin disulfide + H2O <=> GTP + Thioredoxin (R02020, EC 1.17.4.2). Catalysed by ribonucleoside-triphosphate reductase (thioredoxin): nrdJ.
* GTP => dGTP. GTP + Formate <=> dGTP + CO2 + H2O (R11633, EC 1.1.98.6). Catalysed by ribonucleoside-triphosphate reductase (formate): SD55_0157.
* ITP => IMP. ITP + H2O <=> IMP + Diphosphate (R00720, EC 3.6.1.66). Catalysed by XTP/dITP diphosphohydrolase: SD55_0422.
* ADP-ribose => D-Ribose 5-phosphate. ADP-ribose + H2O <=> AMP + D-Ribose 5-phosphate (R01054, EC 3.6.1.13, 3.6.1.-). Catalysed by ADP-ribose diphosphatase: SD55_0841.
* alpha-D-Ribose 1-phosphate <=> D-Ribose 5-phosphate (R01057, EC 5.4.2.2). Catalysed by phosphoglucomutase: SD55_0709.
* P1,P4-Bis(5'-xanthosyl) tetraphosphate => XTP. P1,P4-Bis(5'-xanthosyl) tetraphosphate + H2O <=> XTP + Xanthosine 5'-phosphate (R02805, EC 3.6.1.17). Catalysed by bis(5'-nucleosidyl)-tetraphosphatase: SD55_0492.
* XTP => Xanthosine 5'-phosphate. XTP + H2O <=> Xanthosine 5'-phosphate + Diphosphate (R02720, EC 3.6.1.66). Catalysed by XTP/dITP diphosphohydrolase: SD55_0422.
* dITP => 2'-Deoxyinosine 5'-phosphate. dITP + H2O <=> 2'-Deoxyinosine 5'-phosphate + Diphosphate (R03531, EC 3.6.1.66). Catalysed by XTP/dITP diphosphohydrolase: SD55_0422.
* 2',3'-Cyclic AMP => 3'-AMP. 2',3'-Cyclic AMP + H2O <=> 3'-AMP (R03537, EC 3.1.4.16). Catalysed by 2',3'-cyclic-nucleotide 2'-phosphodiesterase / 3'-nucleotidase: yfkN (SD55_0969).
* 3'-AMP => Adenosine. 3'-AMP + H2O <=> Adenosine + Orthophosphate (R01562, EC 3.1.3.6). Catalysed by 2',3'-cyclic-nucleotide 2'-phosphodiesterase / 3'-nucleotidase: yfkN.
* 2',3'-Cyclic GMP => Guanosine 3'-phosphate. 2',3'-Cyclic GMP + H2O <=> Guanosine 3'-phosphate (R05135, EC 3.1.4.16). Catalysed by 2',3'-cyclic-nucleotide 2'-phosphodiesterase / 3'-nucleotidase: yfkN.
* Guanosine 3'-phosphate => Guanosine. Guanosine 3'-phosphate + H2O <=> Guanosine + Orthophosphate (R02148, EC 3.1.3.6). Catalysed by 2',3'-cyclic-nucleotide 2'-phosphodiesterase / 3'-nucleotidase: yfkN.

The pathway described above: Purine metabolism - Lactobacillus acidophilus FSI4
KEGG pathway laf00230
Class: Metabolism > Nucleotide metabolism

Modules complete in this genome:
* De novo purine biosynthesis, PRPP + glutamine => IMP (M00048)
* PRPP biosynthesis, ribose-5P => PRPP (M00005)
